Pathway: Carbon fixation pathways in prokaryotes - Listeria monocytogenes serotype 7 SLCC2482
KEGG pathway lmz00720
Organism: Listeria monocytogenes serotype 7 SLCC2482 (Prokaryotes > Bacteria > Bacilli > Listeria)
The steps and any description are KEGG's general ones. This genome's genes are matched to them by orthology.
Class: Metabolism > Energy metabolism

Phosphate acetyltransferase-acetate kinase pathway, acetyl-CoA => acetate (module M00579, complete in this genome)
Step 1: Acetyl-CoA <=> Acetyl phosphate. Acetyl-CoA + Orthophosphate <=> CoA + Acetyl phosphate (R00230, EC 2.3.1.8). Catalysed by phosphate acetyltransferase: pta (LMOSLCC2482_2164).
Step 2: Acetyl phosphate <=> Acetate. ATP + Acetate <=> ADP + Acetyl phosphate (R00315, EC 2.7.2.1). Catalysed by acetate kinase: ackA-2 (LMOSLCC2482_1638), ackA-1 (LMOSLCC2482_1207).

Reductive citrate cycle (Arnon-Buchanan cycle) (module M00173, partly present)
Step 1: Acetyl-CoA => Pyruvate. 2 Reduced ferredoxin + Acetyl-CoA + CO2 + 2 H+ <=> 2 Oxidized ferredoxin + Pyruvate + CoA (R01196, EC 1.2.7.1). Catalysed by pyruvate-ferredoxin/flavodoxin oxidoreductase: LMOSLCC2482_0870. Alternatively: Pyruvate + CoA + Oxidized flavodoxin <=> Acetyl-CoA + CO2 + Reduced flavodoxin (R10866, EC 1.2.8.1). Catalysed by pyruvate-ferredoxin/flavodoxin oxidoreductase: LMOSLCC2482_0870.
Step 2: Pyruvate => Phosphoenolpyruvate. ATP + Pyruvate + Orthophosphate <=> AMP + Phosphoenolpyruvate + Diphosphate (R00206, EC 2.7.9.1). Catalysed by pyruvate, orthophosphate dikinase: ppdK (LMOSLCC2482_1929).
Step 3: Phosphoenolpyruvate => Oxaloacetate. Reaction R00345. No gene is listed for this step.
* Alternative to steps 2-3: Pyruvate => Oxaloacetate. ATP + Pyruvate + HCO3- <=> ADP + Orthophosphate + Oxaloacetate (R00344, EC 6.4.1.1). Catalysed by pyruvate carboxylase: pycA (LMOSLCC2482_1115).
Step 4: Oxaloacetate => (S)-Malate. Reaction R00342. No gene is listed for this step.
Step 5: (S)-Malate <=> Fumarate. (S)-Malate <=> Fumarate + H2O (R01082, EC 4.2.1.2). Catalysed by fumarate hydratase, class II: fumC (LMOSLCC2482_2291).
Step 6: Fumarate <=> Succinate. Reaction R02164 or R00402. No gene is listed for this step.
Step 7: Succinate => Succinyl-CoA. Reaction R00405. No gene is listed for this step.
Step 8: Succinyl-CoA => 2-Oxoglutarate. Reaction R01197. No gene is listed for this step.
Step 9: 2-Oxoglutarate => Isocitrate. Isocitrate + NADP+ <=> 2-Oxoglutarate + CO2 + NADPH + H+ (R00267, EC 1.1.1.42). Catalysed by isocitrate dehydrogenase: citC (LMOSLCC2482_1623).
Step 10: Isocitrate => cis-Aconitate. Isocitrate <=> cis-Aconitate + H2O (R01900, EC 4.2.1.3). Catalysed by aconitate hydratase: acnA (LMOSLCC2482_1702).
Step 11: cis-Aconitate => Citrate. Citrate <=> cis-Aconitate + H2O (R01325, EC 4.2.1.3). Catalysed by aconitate hydratase: acnA.
Step 12: Citrate => (3S)-Citryl-CoA. Reaction R01322. No gene is listed for this step.
Step 13: (3S)-Citryl-CoA => Oxaloacetate + Acetyl-CoA. Reaction R00354. No gene is listed for this step.

Further reactions
* Acetyl-CoA => Malonyl-CoA. ATP + Acetyl-CoA + HCO3- <=> ADP + Orthophosphate + Malonyl-CoA (R00742, EC 6.4.1.2). Catalysed by acetyl-CoA carboxylase, biotin carboxylase subunit: accC (LMOSLCC2482_1409); acetyl-CoA carboxylase carboxyl transferase subunit alpha: accA (LMOSLCC2482_1629); acetyl-CoA carboxylase carboxyl transferase subunit beta: accD (LMOSLCC2482_1630); acetyl-CoA carboxylase biotin carboxyl carrier protein: accB (LMOSLCC2482_1408).
* Acetoacetyl-CoA => Acetyl-CoA. 2 Acetyl-CoA <=> CoA + Acetoacetyl-CoA (R00238, EC 2.3.1.9). Catalysed by acetyl-CoA C-acetyltransferase: LMOSLCC2482_1469.
* Formate + Tetrahydrofolate => 10-Formyltetrahydrofolate. Tetrahydrofolate + Formate + ATP <=> ADP + Orthophosphate + 10-Formyltetrahydrofolate (R00943, EC 6.3.4.3). Catalysed by formate--tetrahydrofolate ligase: fhs (LMOSLCC2482_1938).
* 10-Formyltetrahydrofolate => 5,10-Methenyltetrahydrofolate. 5,10-Methenyltetrahydrofolate + H2O <=> 10-Formyltetrahydrofolate + H+ (R01655, EC 3.5.4.9). Catalysed by methylenetetrahydrofolate dehydrogenase (NADP+) / methenyltetrahydrofolate cyclohydrolase: folD (LMOSLCC2482_1412).
* 5,10-Methenyltetrahydrofolate => 5,10-Methylenetetrahydrofolate. 5,10-Methylenetetrahydrofolate + NADP+ <=> 5,10-Methenyltetrahydrofolate + NADPH (R01220, EC 1.5.1.5). Catalysed by methylenetetrahydrofolate dehydrogenase (NADP+) / methenyltetrahydrofolate cyclohydrolase: folD.
* Acetate => Acetyl-CoA. ATP + Acetate + CoA <=> AMP + Diphosphate + Acetyl-CoA (R00235, EC 6.2.1.1). Catalysed by acetyl-CoA synthetase: acsA (LMOSLCC2482_2742).

Modules complete in this genome
* Phosphate acetyltransferase-acetate kinase pathway, acetyl-CoA => acetate (M00579)
